One subsystem of Aliivibrio_salmonicida_A_NWS_MAG_00012__testmultiplegenomes.RAST.fbamodel (TheMEMOLab/SalmonMicrobialGenomeAtlas_SMGA), a genome-scale metabolic model of Aliivibrio salmonicida: 4 reactions and 4 genes.
The model file names no subsystems; reactions are grouped by the subsystem or pathway that their identifiers have in BiGG, VMH, KEGG or MetaCyc, so a group may be only a fragment of its pathway.

1. (2S,3S)-3-hydroxy-2-methylbutanoyl-CoA:NAD+ oxidoreductase, EC 1.1.1.178, 1.1.1.35
   NAD + 2-methyl-3-hydroxy-butyryl-CoA <-> NADH + H+ + 2-Methylacetoacetyl-CoA  (cytosol_0)
   Genes: Aliivibrio_salmonicida_A_NWS_MAG_00012__testmultiplegenomes.RAST.CDS.577 or Aliivibrio_salmonicida_A_NWS_MAG_00012__testmultiplegenomes.RAST.CDS.22

2. acetyl CoA propanoyl CoA 2 C acetyltransferase, EC 2.3.1.16, 2.3.1.9
   Acetyl-CoA + Propionyl-CoA <-> CoA + 2-Methylacetoacetyl-CoA  (cytosol_0)
   Genes: Aliivibrio_salmonicida_A_NWS_MAG_00012__testmultiplegenomes.RAST.CDS.578 or Aliivibrio_salmonicida_A_NWS_MAG_00012__testmultiplegenomes.RAST.CDS.21

3. (S)-3-Hydroxyisobutyryl-CoA hydro-lyase, EC 4.2.1.17
   H2O + Methacrylyl-CoA <-> (S)-3-Hydroxyisobutyryl-CoA  (cytosol_0)
   Genes: Aliivibrio_salmonicida_A_NWS_MAG_00012__testmultiplegenomes.RAST.CDS.577 or Aliivibrio_salmonicida_A_NWS_MAG_00012__testmultiplegenomes.RAST.CDS.22

4. (2S,3S)-3-Hydroxy-2-methylbutanoyl-CoA hydro-liase, EC 4.2.1.17
   2-methyl-3-hydroxy-butyryl-CoA <-> H2O + Tiglyl-CoA  (cytosol_0)
   Genes: Aliivibrio_salmonicida_A_NWS_MAG_00012__testmultiplegenomes.RAST.CDS.22 or Aliivibrio_salmonicida_A_NWS_MAG_00012__testmultiplegenomes.RAST.CDS.577

Subsystem: Valine, leucine and isoleucine degradation